. (ModelSEED/MicrobiomeNotebooks): Phenylalanine, tyrosine and tryptophan biosynthesis
Organism: Acidaminococcus intestini
22 reactions and 23 genes.
The model file names no subsystems; reactions are grouped by the subsystem or pathway that their identifiers have in BiGG, VMH, KEGG or MetaCyc, so a group may be only a fragment of its pathway.

reaction | equation | compartment | EC | gene rule | PMID
ATP:shikimate 3-phosphotransferase | ATP + Shikimate => ADP + H+ + 3-phosphoshikimate | cytosol | 2.7.1.71 | FCJLID_01400 or FCJLID_01490 | -
Phosphoenolpyruvate:3-phosphoshikimate 5-O-(1-carboxyvinyl)-transferase | Phosphoenolpyruvate + 3-phosphoshikimate <=> Phosphate + 5-O--1-Carboxyvinyl-3-phosphoshikimate | cytosol | 2.5.1.19 | FCJLID_01380 | -
5-O-(1-Carboxyvinyl)-3-phosphoshikimate phosphate-lyase (chorismate-forming) | 5-O--1-Carboxyvinyl-3-phosphoshikimate => Phosphate + Chorismate | cytosol | 4.2.3.5 | FCJLID_01385 or FCJLID_03450 | -
Chorismate pyruvate-lyase (amino-accepting) | L-Glutamine + Chorismate => Pyruvate + L-Glutamate + H+ + Anthranilate | cytosol | 4.1.3.27 | FCJLID_09675 and FCJLID_09670 | -
N-(5-Phospho-D-ribosyl)anthranilate:pyrophosphate phosphoribosyl-transferase | Anthranilate + PRPP => PPi + H+ + N-5-phosphoribosyl-anthranilate | cytosol | 2.4.2.18 | FCJLID_09665 | -
N-(5-Phospho-beta-D-ribosyl)anthranilate ketol-isomerase | N-5-phosphoribosyl-anthranilate <=> 1-(2-carboxyphenylamino)-1-deoxyribulose 5-phosphate | cytosol | 5.3.1.24 | FCJLID_09655 | -
1-(2-Carboxyphenylamino)-1-deoxy-D-ribulose-5-phosphate carboxy-lyase(cyclizing) | H+ + 1-(2-carboxyphenylamino)-1-deoxyribulose 5-phosphate => H2O + CO2 + Indoleglycerol phosphate | cytosol | 4.1.1.48 | FCJLID_09660 | -
(1S,2R)-1-C-(indol-3-yl)glycerol 3-phosphate D-glyceraldehyde-3-phosphate-lyase | Indoleglycerol phosphate <=> Glyceraldehyde3-phosphate + indol | cytosol | 4.1.2.8, 4.2.1.20 | FCJLID_09645 and FCJLID_09650 | -
L-serine hydro-lyase (adding indole; L-tryptophan-forming) | L-Serine + indol => H2O + L-Tryptophan | cytosol | 4.2.1.122, 4.2.1.20 | FCJLID_09645 and FCJLID_09650 | -
Chorismate pyruvatemutase | Chorismate => Prephenate | cytosol | 5.4.99.5 | FCJLID_01390 or FCJLID_02810 | -
Prephenate:NAD+ oxidoreductase(decarboxylating) | NAD + Prephenate => NADH + CO2 + p-hydroxyphenylpyruvate | cytosol | 1.3.1.12 | FCJLID_01370 or FCJLID_01380 | -
Prephenate:NADP+ oxidoreductase(decarboxylating) | NADP + Prephenate => NADPH + CO2 + p-hydroxyphenylpyruvate | cytosol | 1.3.1.13 | FCJLID_01370 | -
prephenate hydro-lyase (decarboxylating; phenylpyruvate-forming) | H+ + Prephenate => H2O + CO2 + Phenylpyruvate | cytosol | 4.2.1.51, 4.2.1.91 | FCJLID_01390 or FCJLID_02810 | -
L-arogenate:2-oxoglutarate aminotransferase | Oxaloacetate + Pretyrosine <=> L-Aspartate + Prephenate | cytosol | 2.6.1.57, 2.6.1.78 | FCJLID_01975 or FCJLID_05555 | -
chorismate pyruvate-lyase (amino-accepting; anthranilate-forming) | NH3 + Chorismate => H2O + Pyruvate + H+ + Anthranilate | cytosol | 4.1.3.27 | FCJLID_09675 and FCJLID_09670 | -
Shikimate:NADP+ 3-oxidoreductase | NADP + Shikimate <=> NADPH + H+ + 3-Dehydroshikimate | cytosol | 1.1.1.25, 1.1.1.282 | FCJLID_01395 or FCJLID_01415 or FCJLID_01395 or FCJLID_01415 | -
shikimate:NAD+ 3-oxidoreductase | NAD + Shikimate <=> NADH + H+ + 3-Dehydroshikimate | cytosol | 1.1.1.-, 1.1.1.282 | FCJLID_01415 | -
L-quinate:NAD+ 3-oxidoreductase | NAD + Quinate <=> NADH + H+ + 5-Dehydroquinate | cytosol | 1.1.1.24, 1.1.1.282 | FCJLID_01415 | -
3-Dehydroquinate hydro-lyase | 5-Dehydroquinate => H2O + 3-Dehydroshikimate | cytosol | 4.2.1.10 | FCJLID_01485 | -
L-quinate:NADP+ 3-oxidoreductase | NADP + Quinate <=> NADPH + H+ + 5-Dehydroquinate | cytosol | 1.1.1.282 | FCJLID_01415 | -
Phosphoenolpyruvate:D-erythrose-4-phosphate C-(1-carboxyvinyl)transferase (phosphate hydrolysing, 2-carboxy-2-oxoethyl-forming) | H2O + Phosphoenolpyruvate + D-Erythrose4-phosphate => Phosphate + DAHP | cytosol | 2.5.1.54, 4.1.2.15 | FCJLID_07745 and FCJLID_01365 | -
2-Dehydro-3-deoxy-D-arabino-heptonate 7-phosphate phosphate-lyase (cyclyzing) | DAHP => Phosphate + 5-Dehydroquinate | cytosol | 4.2.3.4 | FCJLID_01375 | -

Genes: FCJLID_09645, FCJLID_09650, FCJLID_01400, FCJLID_01490, FCJLID_01370, FCJLID_01380, FCJLID_01375, FCJLID_09675, FCJLID_09670, FCJLID_01390, FCJLID_02810, FCJLID_01395, FCJLID_01415, FCJLID_01385, FCJLID_03450, FCJLID_01975, FCJLID_05555, FCJLID_09655, FCJLID_09665, FCJLID_01485, FCJLID_07745, FCJLID_01365, FCJLID_09660